# Biosynthesis of nucleotide sugars - Sanguibacter biliveldensis
KEGG pathway sbil01250
Organism: Sanguibacter biliveldensis (Prokaryotes > Bacteria > Actinomycetota > Sanguibacter)
Genes are placed on KEGG's reference pathway by orthology. The organism may not use every step.
Only part of this genome's gene assignments is listed here.
Class: Pathway map

[UDP-MurNAc biosynthesis, Fru-6P => UDP-MurNAc (module M00995, complete in this genome)]
Step 1: D-Fructose 6-phosphate => D-Glucosamine 6-phosphate. L-Glutamine + D-Fructose 6-phosphate <=> L-Glutamate + D-Glucosamine 6-phosphate (R00768, EC 2.6.1.16). Catalysed by glutamine---fructose-6-phosphate transaminase (isomerizing): glmS (SANBI_002859), SANBI_003581.
Step 2: D-Glucosamine 6-phosphate => alpha-D-Glucosamine 1-phosphate. alpha-D-Glucosamine 1-phosphate <=> D-Glucosamine 6-phosphate (R02060, EC 5.4.2.10). Catalysed by phosphoglucosamine mutase: glmM (SANBI_002863).
Step 3: alpha-D-Glucosamine 1-phosphate => N-Acetyl-alpha-D-glucosamine 1-phosphate. Acetyl-CoA + alpha-D-Glucosamine 1-phosphate <=> CoA + N-Acetyl-alpha-D-glucosamine 1-phosphate (R05332, EC 2.3.1.157). Catalysed by bifunctional UDP-N-acetylglucosamine pyrophosphorylase / glucosamine-1-phosphate N-acetyltransferase: glmU (SANBI_002958).
Step 4: N-Acetyl-alpha-D-glucosamine 1-phosphate => UDP-N-acetyl-alpha-D-glucosamine. UTP + N-Acetyl-alpha-D-glucosamine 1-phosphate <=> Diphosphate + UDP-N-acetyl-alpha-D-glucosamine (R00416, EC 2.7.7.23). Catalysed by bifunctional UDP-N-acetylglucosamine pyrophosphorylase / glucosamine-1-phosphate N-acetyltransferase: glmU.
Step 5: UDP-N-acetyl-alpha-D-glucosamine => UDP-N-acetyl-3-(1-carboxyvinyl)-D-glucosamine. Phosphoenolpyruvate + UDP-N-acetyl-alpha-D-glucosamine <=> UDP-N-acetyl-3-(1-carboxyvinyl)-D-glucosamine + Orthophosphate (R00660, EC 2.5.1.7). Catalysed by UDP-N-acetylglucosamine 1-carboxyvinyltransferase: murA (SANBI_001100), SANBI_001300.
Step 6: UDP-N-acetyl-3-(1-carboxyvinyl)-D-glucosamine => UDP-N-acetylmuramate. UDP-N-acetylmuramate + NAD+ <=> UDP-N-acetyl-3-(1-carboxyvinyl)-D-glucosamine + NADH + H+ (R03191, EC 1.3.1.98). Catalysed by UDP-N-acetylmuramate dehydrogenase: SANBI_000760. Alternatively: UDP-N-acetylmuramate + NADP+ <=> UDP-N-acetyl-3-(1-carboxyvinyl)-D-glucosamine + NADPH + H+ (R03192, EC 1.3.1.98). Catalysed by UDP-N-acetylmuramate dehydrogenase: SANBI_000760.

[UDP-Glc biosynthesis, Glc => UDP-Glc (module M00549, complete in this genome)]
Step 1: alpha-D-Glucose => alpha-D-Glucose 6-phosphate. ATP + alpha-D-Glucose <=> ADP + alpha-D-Glucose 6-phosphate (R01786, EC 2.7.1.2). Catalysed by glucokinase: SANBI_000064, SANBI_000194, SANBI_001504. Alternatively: Polyphosphate + alpha-D-Glucose <=> Polyphosphate + alpha-D-Glucose 6-phosphate (R02189, EC 2.7.1.63). Catalysed by polyphosphate glucokinase: SANBI_001450, SANBI_002870.
Step 2: alpha-D-Glucose 6-phosphate => D-Glucose 1-phosphate. D-Glucose 1-phosphate <=> alpha-D-Glucose 6-phosphate (R00959, EC 5.4.2.2). Catalysed by phosphoglucomutase: pgm (SANBI_000158).
Step 3: D-Glucose 1-phosphate => UDP-glucose. UTP + D-Glucose 1-phosphate <=> Diphosphate + UDP-glucose (R00289, EC 2.7.7.9). Catalysed by UTP--glucose-1-phosphate uridylyltransferase: SANBI_001944.

[dTDP-L-Rha biosynthesis, Glc-1P => dTDP-L-Rha (module M00793, complete in this genome)]
Step 1: D-Glucose 1-phosphate => dTDP-glucose. dTTP + D-Glucose 1-phosphate <=> Diphosphate + dTDP-glucose (R02328, EC 2.7.7.24). Catalysed by glucose-1-phosphate thymidylyltransferase: rfbA (SANBI_000889).
Step 2: dTDP-glucose => dTDP-4-oxo-6-deoxy-D-glucose. dTDP-glucose <=> dTDP-4-oxo-6-deoxy-D-glucose + H2O (R06513, EC 4.2.1.46). Catalysed by dTDP-glucose 4,6-dehydratase: rfbB (SANBI_000860).
Step 3: dTDP-4-oxo-6-deoxy-D-glucose <=> dTDP-4-dehydro-beta-L-rhamnose (R06514, EC 5.1.3.13). Catalysed by dTDP-4-dehydrorhamnose 3,5-epimerase: rfbC (SANBI_000886).
Step 4: dTDP-4-dehydro-beta-L-rhamnose => dTDP-L-rhamnose. dTDP-L-rhamnose + NADP+ <=> dTDP-4-dehydro-beta-L-rhamnose + NADPH + H+ (R02777, EC 1.1.1.133). Catalysed by dTDP-4-dehydrorhamnose reductase: rfbD (SANBI_000888).

[GDP-Man biosynthesis, Fru-6P => GDP-Man (module M01000, complete in this genome)]
Step 1: D-Fructose 6-phosphate <=> D-Mannose 6-phosphate. D-Mannose 6-phosphate <=> D-Fructose 6-phosphate (R00772, EC 5.3.1.8). Catalysed by mannose-6-phosphate isomerase: manA (SANBI_003017).
Step 2: D-Mannose 6-phosphate <=> D-Mannose 1-phosphate (R01818, EC 5.4.2.8). Catalysed by phosphomannomutase: SANBI_000899, SANBI_002500.
Step 3: D-Mannose 1-phosphate => GDP-mannose. GTP + D-Mannose 1-phosphate <=> Diphosphate + GDP-mannose (R00885, EC 2.7.7.13). Catalysed by mannose-1-phosphate guanylyltransferase: SANBI_002523.

[UDP-Gal biosynthesis, Gal => UDP-Gal (module M00554, complete in this genome)]
Step 1: alpha-D-Galactose => alpha-D-Galactose 1-phosphate. ATP + alpha-D-Galactose <=> ADP + alpha-D-Galactose 1-phosphate (R01092, EC 2.7.1.6). Catalysed by galactokinase: galK (SANBI_003232).
Step 2: alpha-D-Galactose 1-phosphate => UDP-alpha-D-galactose. UDP-glucose + alpha-D-Galactose 1-phosphate <=> D-Glucose 1-phosphate + UDP-alpha-D-galactose (R00955, EC 2.7.7.12). Catalysed by UDPglucose--hexose-1-phosphate uridylyltransferase: galT (SANBI_003233).

[UDP-ManNAcA biosynthesis, UDP-GlcNAc => UDP-ManNAcA (module M01014, complete in this genome)]
Step 1: UDP-N-acetyl-alpha-D-glucosamine <=> UDP-N-acetyl-D-mannosamine (R00420, EC 5.1.3.14). Catalysed by UDP-N-acetylglucosamine 2-epimerase (non-hydrolysing): wecB (SANBI_000856), wecB (SANBI_003021).
Step 2: UDP-N-acetyl-D-mannosamine => UDP-N-acetyl-D-mannosaminouronate. UDP-N-acetyl-D-mannosamine + 2 NAD+ + H2O <=> UDP-N-acetyl-D-mannosaminouronate + 2 NADH + 2 H+ (R03317, EC 1.1.1.336). Catalysed by UDP-N-acetyl-D-mannosaminuronic acid dehydrogenase: wecC (SANBI_003029).

[UDP-Galf biosynthesis, UDP-Glc => UDP-Galf (module M01004, complete in this genome)]
Step 1: UDP-glucose <=> UDP-alpha-D-galactose (R00291, EC 5.1.3.2). Catalysed by UDP-glucose 4-epimerase: SANBI_000870, galE (SANBI_003315).
Step 2: UDP-alpha-D-galactose <=> UDP-alpha-D-galactofuranose (R00505, EC 5.4.99.9). Catalysed by UDP-galactopyranose mutase: glf (SANBI_000669).

[Further reactions]
UDP-2-acetamido-3-amino-2,3-dideoxy-alpha-D-glucuronate => UDP-2,3-diacetamido-2,3-dideoxy-alpha-D-glucuronate. Acetyl-CoA + UDP-2-acetamido-3-amino-2,3-dideoxy-alpha-D-glucuronate <=> CoA + UDP-2,3-diacetamido-2,3-dideoxy-alpha-D-glucuronate (R10100, EC 2.3.1.201). Catalysed by UDP-2-acetamido-3-amino-2,3-dideoxy-glucuronate N-acetyltransferase: SANBI_000845.
1,6-Anhydro-N-acetyl-beta-muramate => N-Acetylmuramic acid 6-phosphate. ATP + 1,6-Anhydro-N-acetyl-beta-muramate + H2O <=> ADP + N-Acetylmuramic acid 6-phosphate (R12755, EC 2.7.1.170). Catalysed by anhydro-N-acetylmuramic acid kinase: SANBI_003549.
UDP-glucose => UDP-glucuronate. UDP-glucose + H2O + 2 NAD+ <=> UDP-glucuronate + 2 NADH + 2 H+ (R00286, EC 1.1.1.22). Catalysed by UDPglucose 6-dehydrogenase: SANBI_000891, SANBI_002821.
D-Glucose 1-phosphate => ADP-glucose. ATP + D-Glucose 1-phosphate <=> Diphosphate + ADP-glucose (R00948, EC 2.7.7.27). Catalysed by glucose-1-phosphate adenylyltransferase: SANBI_002134.
alpha-D-Glucose 6-phosphate <=> D-Fructose 6-phosphate (R13199, EC 5.3.1.9). Catalysed by glucose-6-phosphate isomerase: pgi (SANBI_000482).
UDP-L-arabinose <=> UDP-L-arabinofuranose (R09009, EC 5.4.99.9). Catalysed by UDP-galactopyranose mutase: glf.
D-Fructose => D-Fructose 6-phosphate. ATP + D-Fructose <=> ADP + D-Fructose 6-phosphate (R00760, EC 2.7.1.4). Catalysed by fructokinase: SANBI_000289, SANBI_002600.

[Modules complete in this genome]
UDP-Glc biosynthesis, Glc => UDP-Glc (M00549)
UDP-Gal biosynthesis, Gal => UDP-Gal (M00554)
dTDP-L-Rha biosynthesis, Glc-1P => dTDP-L-Rha (M00793)
UDP-GlcNAc biosynthesis, prokaryotes, Fru-6P => UDP-GlcNAc (M00909)
UDP-MurNAc biosynthesis, Fru-6P => UDP-MurNAc (M00995)
UDP-ManNAcA biosynthesis, UDP-GlcNAc => UDP-ManNAcA (M01014)
UDP-Galf biosynthesis, UDP-Glc => UDP-Galf (M01004)
GDP-Man biosynthesis, Fru-6P => GDP-Man (M01000)
